# Cobalamin transport and metabolism - Synechococcus sp. KORDI-49
KEGG pathway synr04980
Organism: Synechococcus sp. KORDI-49 (Prokaryotes > Bacteria > Cyanobacteriota > Synechococcus)
The steps and any description are KEGG's general ones. This genome's genes are matched to them by orthology.
Class: Organismal Systems > Digestive system

Interactions and regulation (reference wiring, genes placed by orthology)
* KR49_10330 [MMAB] activates Cob(II)alamin by binding.

Genes
* KR49_10330: cob(I)alamin adenosyltransferase [K00798; EC 2.5.1.17]
* KR49_02130: methionine synthase [K00548; EC 2.1.1.13]
